Selenocompound metabolism in Staphylococcus aureus subsp. aureus (strain ED133)
Subsystem of Path2Models BMID000000142502, a genome-scale metabolic model of Staphylococcus aureus subsp. aureus (strain ED133). It holds 7 reactions and 6 genes.
The model assigns no subsystems; reactions are grouped by the KEGG pathway of their KEGG reaction, so a group may be only a fragment of its pathway. Arrows are two-way because the pipeline did not curate directions.

1. Hydrogen selenide:NADP+ oxidoreductase (MNXR15372_i), EC 1.8.1.2, 1.8.1.9
   2 H(+) + 3 H2O + 3 NADP(+) + hydrogen selenide ⇌ 5 H(+) + selenous acid + 3 NADPH  (intracellular)
   Genes: SAOV_0801 or SAOV_2419c

2. Selenomethionine:tRNAMet ligase (AMP-forming) (MNXR59708_i), EC 6.1.1.10
   diphosphate(3-) + AMP + Sem-tRNA(Met) ⇌ L-selenomethionine + ATP + tRNA(Met)  (intracellular)
   Genes: SAOV_0512

3. 5-methyltetrahydropteroyltri-L-glutamate:L-selenohomocysteine Se-methyltransferase (MNXR61122_i), EC 2.1.1.13, 2.1.1.14
   5 H(+) + L-selenomethionine + tetrahydropteroyltri-L-glutamate(4-) ⇌ 5 H(+) + selenohomocysteine + 5-methyltetrahydropteroyltri-L-glutamate(4-)  (intracellular)
   Genes: SAOV_0380c

4. Selenocystathionine L-homocysteine-lyase (deaminating) (MNXR15847_i), EC 4.4.1.8
   2 H(+) + NH4(+) + pyruvate + selenohomocysteine ⇌ 2 H(+) + L-selenocystathionine + H2O  (intracellular)
   Genes: SAOV_0382c

5. L-selenocysteine selenide-lyase (L-alanine-forming) (MNXR57189_i), EC 4.4.1.16
   H(+) + L-alanine zwitterion + an oxidized electron acceptor + hydrogen selenide ⇌ AH2 + L-selenocysteine zwitterion  (intracellular)
   Genes: SAOV_0861

6. Se-methyl-L-selenocysteine methaneselenol-lyase (deaminating; pyruvate-forming) (MNXR61123_i), EC 4.4.1.16
   H2O + Se-methyl-L-selenocysteine zwitterion ⇌ NH4(+) + pyruvate + methylselenol  (intracellular)
   Genes: SAOV_0861

7. methaneselenol:NADP+ oxidoreductase (MNXR61128_i), EC 1.8.1.9
   2 H2O + 2 NADP(+) + methylselenol ⇌ 2 H(+) + Methylselenic acid + 2 NADPH  (intracellular)
   Genes: SAOV_0801 or SAOV_2419c

Genes: SAOV_0801, SAOV_2419c, SAOV_0512, SAOV_0861, SAOV_0382c, SAOV_0380c